Carnobacterium_maltaromaticum_S47_bc42_testmultiplegenomes (TheMEMOLab/SalmonMicrobialGenomeAtlas_SMGA): Pyrimidine metabolism
Organism: Carnobacterium maltaromaticum
63 reactions and 55 genes.
The model file names no subsystems; reactions are grouped by the subsystem or pathway that their identifiers have in BiGG, VMH, KEGG or MetaCyc, so a group may be only a fragment of its pathway.

1. ATP UDP phosphotransferase (R_rxn00117), EC 2.7.4.6
   ATP + UDP → ADP + UTP  (cytosol)
   Genes: unknown gene

2. UTP cytidine 5 phosphotransferase (R_rxn00368), EC 2.7.1.48
   UTP + Cytidine → H+ + UDP + CMP  (cytosol)
   Genes: Carnobacterium_maltaromaticum_S47_bc42__testmultiplegenomes.RAST.CDS.1556

3. UTP ammonia ligase ADP forming (R_rxn00410), EC 6.3.4.2
   ATP + Ammonium + UTP → ADP + Phosphate + 2 H+ + CTP  (cytosol)
   Genes: Carnobacterium_maltaromaticum_S47_bc42__testmultiplegenomes.RAST.CDS.3228 or Carnobacterium_maltaromaticum_S47_bc42__testmultiplegenomes.RAST.CDS.3229

4. CTP diphosphohydrolase diphosphate forming (R_rxn00367), EC 3.6.1.-, 3.6.1.65, 3.6.1.8
   H2O + CTP → 2 H+ + Diphosphate + CMP  (cytosol)
   Genes: Carnobacterium_maltaromaticum_S47_bc42__testmultiplegenomes.RAST.CDS.559

5. 2 Deoxyuridine 5 triphosphate oxydized thioredoxin 2 oxidoreductase (R_rxn05235), EC 1.17.4.2
   CTP + Reduced thioredoxin → H2O + DCTP + Oxidized thioredoxin  (cytosol)
   Genes: Carnobacterium_maltaromaticum_S47_bc42__testmultiplegenomes.RAST.CDS.1362

6. dCTP uridine 5 phosphotransferase (R_rxn01674), EC 2.7.1.48
   Uridine + DCTP ⇌ H+ + UMP + DCDP  (cytosol)
   Genes: Carnobacterium_maltaromaticum_S47_bc42__testmultiplegenomes.RAST.CDS.1556

7. ATP dCMP phosphotransferase (R_rxn01219), EC 2.7.4.14, 2.7.4.25
   ATP + H+ + DCMP ⇌ ADP + DCDP  (cytosol)
   Genes: Carnobacterium_maltaromaticum_S47_bc42__testmultiplegenomes.RAST.CDS.1785

8. dCTP cytidine 5 phosphotransferase (R_rxn01705), EC 2.7.1.48
   Cytidine + DCTP ⇌ H+ + CMP + DCDP  (cytosol)
   Genes: Carnobacterium_maltaromaticum_S47_bc42__testmultiplegenomes.RAST.CDS.1556

9. ATP UMP phosphotransferase (R_rxn00119), EC 2.7.4.14, 2.7.4.22, 2.7.4.4
   ATP + H+ + UMP ⇌ ADP + UDP  (cytosol)
   Genes: Carnobacterium_maltaromaticum_S47_bc42__testmultiplegenomes.RAST.CDS.2227

10. Uridine 5 monophosphate phosphohydrolase (R_rxn00708), EC 3.1.3.5
   H2O + UMP → Phosphate + Uridine  (cytosol)
   Genes: Carnobacterium_maltaromaticum_S47_bc42__testmultiplegenomes.RAST.CDS.4115 or Carnobacterium_maltaromaticum_S47_bc42__testmultiplegenomes.RAST.CDS.211 or Carnobacterium_maltaromaticum_S47_bc42__testmultiplegenomes.RAST.CDS.212 or Carnobacterium_maltaromaticum_S47_bc42__testmultiplegenomes.RAST.CDS.4116

11. ATP uridine 5 phosphotransferase (R_rxn00709), EC 2.7.1.48
   ATP + Uridine → ADP + H+ + UMP  (cytosol)
   Genes: Carnobacterium_maltaromaticum_S47_bc42__testmultiplegenomes.RAST.CDS.1556

12. ITP uridine 5 phosphotransferase (R_rxn00715), EC 2.7.1.48
   ITP + Uridine ⇌ H+ + UMP + IDP  (cytosol)
   Genes: Carnobacterium_maltaromaticum_S47_bc42__testmultiplegenomes.RAST.CDS.1556

13. ITP cytidine 5 phosphotransferase (R_rxn00707), EC 2.7.1.48
   Cytidine + ITP ⇌ H+ + CMP + IDP  (cytosol)
   Genes: Carnobacterium_maltaromaticum_S47_bc42__testmultiplegenomes.RAST.CDS.1556

14. dATP uridine 5 phosphotransferase (R_rxn01129), EC 2.7.1.48
   Uridine + DATP ⇌ H+ + UMP + DADP  (cytosol)
   Genes: Carnobacterium_maltaromaticum_S47_bc42__testmultiplegenomes.RAST.CDS.1556

15. dATP cytidine 5 phosphotransferase (R_rxn01128), EC 2.7.1.48
   Cytidine + DATP ⇌ H+ + CMP + DADP  (cytosol)
   Genes: Carnobacterium_maltaromaticum_S47_bc42__testmultiplegenomes.RAST.CDS.1556

16. dGTP uridine 5 phosphotransferase (R_rxn01370), EC 2.7.1.48
   Uridine + DGTP ⇌ H+ + UMP + DGDP  (cytosol)
   Genes: Carnobacterium_maltaromaticum_S47_bc42__testmultiplegenomes.RAST.CDS.1556

17. dGTP cytidine 5 phosphotransferase (R_rxn01510), EC 2.7.1.48
   Cytidine + DGTP ⇌ H+ + CMP + DGDP  (cytosol)
   Genes: Carnobacterium_maltaromaticum_S47_bc42__testmultiplegenomes.RAST.CDS.1556

18. dUTP uridine 5 phosphotransferase (R_rxn01679), EC 2.7.1.48
   Uridine + DUTP ⇌ H+ + UMP + DUDP  (cytosol)
   Genes: Carnobacterium_maltaromaticum_S47_bc42__testmultiplegenomes.RAST.CDS.1556

19. ATP dUMP phosphotransferase (R_rxn01517), EC 2.7.4.4, 2.7.4.9
   ATP + H+ + DUMP ⇌ ADP + DUDP  (cytosol)
   Genes: Carnobacterium_maltaromaticum_S47_bc42__testmultiplegenomes.RAST.CDS.3872 or Carnobacterium_maltaromaticum_S47_bc42__testmultiplegenomes.RAST.CDS.3871

20. dUTP cytidine 5 phosphotransferase (R_rxn01706), EC 2.7.1.48
   Cytidine + DUTP ⇌ H+ + CMP + DUDP  (cytosol)
   Genes: Carnobacterium_maltaromaticum_S47_bc42__testmultiplegenomes.RAST.CDS.1556

21. UTP uridine 5 phosphotransferase (R_rxn00712), EC 2.7.1.48
   UTP + Uridine → H+ + UDP + UMP  (cytosol)
   Genes: Carnobacterium_maltaromaticum_S47_bc42__testmultiplegenomes.RAST.CDS.1556

22. GTP uridine 5 phosphotransferase (R_rxn00713), EC 2.7.1.48
   GTP + Uridine → H+ + UMP + GDP  (cytosol)
   Genes: Carnobacterium_maltaromaticum_S47_bc42__testmultiplegenomes.RAST.CDS.1556

23. Uridine ribohydrolase (R_rxn00797), EC 3.2.2.3, 3.2.2.8
   H2O + Uridine ⇌ Uracil + D-Ribose  (cytosol)
   Genes: Carnobacterium_maltaromaticum_S47_bc42__testmultiplegenomes.RAST.CDS.1514

24. Cytidine ribohydrolase (R_rxn01541), EC 3.2.2.3, 3.2.2.8
   H2O + Cytidine ⇌ Cytosine + D-Ribose  (cytosol)
   Genes: Carnobacterium_maltaromaticum_S47_bc42__testmultiplegenomes.RAST.CDS.1514

25. Cytosine aminohydrolase (R_rxn00717), EC 3.5.4.1
   H2O + H+ + Cytosine → Ammonium + Uracil  (cytosol)
   Genes: Carnobacterium_maltaromaticum_S47_bc42__testmultiplegenomes.RAST.CDS.2194 or Carnobacterium_maltaromaticum_S47_bc42__testmultiplegenomes.RAST.CDS.552 or Carnobacterium_maltaromaticum_S47_bc42__testmultiplegenomes.RAST.CDS.1673

26. UMP diphosphate phospho alpha D ribosyltransferase (R_rxn00711), EC 2.4.2.9
   5-Phospho-alpha-D-ribose 1-diphosphate + Uracil → H+ + Diphosphate + UMP  (cytosol)
   Genes: Carnobacterium_maltaromaticum_S47_bc42__testmultiplegenomes.RAST.CDS.1981 and Carnobacterium_maltaromaticum_S47_bc42__testmultiplegenomes.RAST.CDS.939

27. Uridine phosphate alpha D ribosyltransferase (R_rxn01366), EC 2.4.2.2, 2.4.2.3
   Phosphate + Uridine ⇌ Uracil + Alpha-D-Ribose 1-phosphate  (cytosol)
   Genes: Carnobacterium_maltaromaticum_S47_bc42__testmultiplegenomes.RAST.CDS.3199

28. Cytidine orthophosphate alpha D ribosyltransferase (R_rxn01648), EC 2.4.2.2
   Phosphate + Cytidine ⇌ Cytosine + Alpha-D-Ribose 1-phosphate  (cytosol)
   Genes: Carnobacterium_maltaromaticum_S47_bc42__testmultiplegenomes.RAST.CDS.3199

29. deoxyuridine orthophosphate 2 deoxy D ribosyltransferase (R_rxn01799), EC 2.4.2.1, 2.4.2.23, 2.4.2.3
   Phosphate + Deoxyuridine ⇌ Uracil + 2-Deoxy-D-ribose 1-phosphate  (cytosol)
   Genes: (Carnobacterium_maltaromaticum_S47_bc42__testmultiplegenomes.RAST.CDS.1855 or Carnobacterium_maltaromaticum_S47_bc42__testmultiplegenomes.RAST.CDS.1856 or Carnobacterium_maltaromaticum_S47_bc42__testmultiplegenomes.RAST.CDS.3186 or Carnobacterium_maltaromaticum_S47_bc42__testmultiplegenomes.RAST.CDS.3185 or Carnobacterium_maltaromaticum_S47_bc42__testmultiplegenomes.RAST.CDS.1772) or Carnobacterium_maltaromaticum_S47_bc42__testmultiplegenomes.RAST.CDS.3199

30. thymidine phosphate deoxy alpha D ribosyltransferase (R_rxn01146), EC 2.4.2.2, 2.4.2.4
   Phosphate + Thymidine ⇌ Thymine + 2-Deoxy-D-ribose 1-phosphate  (cytosol)
   Genes: Carnobacterium_maltaromaticum_S47_bc42__testmultiplegenomes.RAST.CDS.3199

31. dTTP uridine 5 phosphotransferase (R_rxn01516), EC 2.7.1.48
   Uridine + DTTP → H+ + UMP + DTDP  (cytosol)
   Genes: Carnobacterium_maltaromaticum_S47_bc42__testmultiplegenomes.RAST.CDS.1556

32. ATP dTDP phosphotransferase (R_rxn01512), EC 2.7.4.6
   ATP + DTDP → ADP + DTTP  (cytosol)
   Genes: unknown gene

33. dTTP cytidine 5 phosphotransferase (R_rxn01515), EC 2.7.1.48
   Cytidine + DTTP → H+ + CMP + DTDP  (cytosol)
   Genes: Carnobacterium_maltaromaticum_S47_bc42__testmultiplegenomes.RAST.CDS.1556

34. ATP dTMP phosphotransferase (R_rxn01513), EC 2.7.4.12, 2.7.4.13, 2.7.4.9
   ATP + H+ + DTMP ⇌ ADP + DTDP  (cytosol)
   Genes: Carnobacterium_maltaromaticum_S47_bc42__testmultiplegenomes.RAST.CDS.3872 or Carnobacterium_maltaromaticum_S47_bc42__testmultiplegenomes.RAST.CDS.3871

35. NADPH oxidized thioredoxin oxidoreductase (R_rxn05289), EC 1.6.4.5, 1.8.1.9
   H+ + Nicotinamide adenine dinucleotide phosphate - reduced + Oxidized thioredoxin ⇌ Nicotinamide adenine dinucleotide phosphate + Reduced thioredoxin  (cytosol)
   Genes: Carnobacterium_maltaromaticum_S47_bc42__testmultiplegenomes.RAST.CDS.3036 or Carnobacterium_maltaromaticum_S47_bc42__testmultiplegenomes.RAST.CDS.1214 or Carnobacterium_maltaromaticum_S47_bc42__testmultiplegenomes.RAST.CDS.3035 or Carnobacterium_maltaromaticum_S47_bc42__testmultiplegenomes.RAST.CDS.1962 or Carnobacterium_maltaromaticum_S47_bc42__testmultiplegenomes.RAST.CDS.1963

36. 2 Deoxyuridine 5 triphosphate oxydized thioredoxin 2 oxidoreductase (R_rxn05236), EC 1.17.4.2
   UTP + Reduced thioredoxin → H2O + DUTP + Oxidized thioredoxin  (cytosol)
   Genes: Carnobacterium_maltaromaticum_S47_bc42__testmultiplegenomes.RAST.CDS.1362

37. dUTP nucleotidohydrolase (R_rxn01519), EC 3.6.1.19, 3.6.1.23
   H2O + DUTP → 2 H+ + Diphosphate + DUMP  (cytosol)
   Genes: Carnobacterium_maltaromaticum_S47_bc42__testmultiplegenomes.RAST.CDS.372

38. 5 10 Methylenetetrahydrofolate dUMP C methyltransferase (R_rxn01520), EC 2.1.1.45
   5,10-Methylenetetrahydrofolate + DUMP → 7,8-Dihydrofolate + DTMP  (cytosol)
   Genes: Carnobacterium_maltaromaticum_S47_bc42__testmultiplegenomes.RAST.CDS.1841

39. Thymidylate 5 phosphohydrolase (R_rxn01145), EC 3.1.3.35, 3.1.3.5
   H2O + DTMP → Phosphate + Thymidine  (cytosol)
   Genes: Carnobacterium_maltaromaticum_S47_bc42__testmultiplegenomes.RAST.CDS.211 or Carnobacterium_maltaromaticum_S47_bc42__testmultiplegenomes.RAST.CDS.4116 or Carnobacterium_maltaromaticum_S47_bc42__testmultiplegenomes.RAST.CDS.212 or Carnobacterium_maltaromaticum_S47_bc42__testmultiplegenomes.RAST.CDS.4115

40. ATP thymidine 5 phosphotransferase (R_rxn01143), EC 2.7.1.21
   ATP + Thymidine → ADP + H+ + DTMP  (cytosol)
   Genes: Carnobacterium_maltaromaticum_S47_bc42__testmultiplegenomes.RAST.CDS.932

41. 2 Deoxyuridine 5 monophosphate phosphohydrolase (R_rxn01521), EC 3.1.3.5
   H2O + DUMP → Phosphate + Deoxyuridine  (cytosol)
   Genes: Carnobacterium_maltaromaticum_S47_bc42__testmultiplegenomes.RAST.CDS.211 or Carnobacterium_maltaromaticum_S47_bc42__testmultiplegenomes.RAST.CDS.4116 or Carnobacterium_maltaromaticum_S47_bc42__testmultiplegenomes.RAST.CDS.212 or Carnobacterium_maltaromaticum_S47_bc42__testmultiplegenomes.RAST.CDS.4115

42. ATP deoxyuridine 5 phosphotransferase (R_rxn01518), EC 2.7.1.21
   ATP + Deoxyuridine → ADP + H+ + DUMP  (cytosol)
   Genes: Carnobacterium_maltaromaticum_S47_bc42__testmultiplegenomes.RAST.CDS.932

43. 2 Deoxyuridine 5 diphosphate oxidized thioredoxin 2 oxidoreductase (R_rxn06075), EC 1.17.4.1
   UDP + Reduced thioredoxin → H2O + DUDP + Oxidized thioredoxin  (cytosol)
   Genes: Carnobacterium_maltaromaticum_S47_bc42__testmultiplegenomes.RAST.CDS.3900 and (Carnobacterium_maltaromaticum_S47_bc42__testmultiplegenomes.RAST.CDS.3901 or Carnobacterium_maltaromaticum_S47_bc42__testmultiplegenomes.RAST.CDS.3902) and Carnobacterium_maltaromaticum_S47_bc42__testmultiplegenomes.RAST.CDS.3903

44. 2 Deoxycytidine diphosphate oxidized thioredoxin 2 oxidoreductase (R_rxn06076), EC 1.17.4.1
   CDP + Reduced thioredoxin → H2O + DCDP + Oxidized thioredoxin  (cytosol)
   Genes: (Carnobacterium_maltaromaticum_S47_bc42__testmultiplegenomes.RAST.CDS.3901 or Carnobacterium_maltaromaticum_S47_bc42__testmultiplegenomes.RAST.CDS.3902) and Carnobacterium_maltaromaticum_S47_bc42__testmultiplegenomes.RAST.CDS.3900 and Carnobacterium_maltaromaticum_S47_bc42__testmultiplegenomes.RAST.CDS.3903

45. UTP L glutamine amido ligase ADP forming (R_rxn00412), EC 6.3.4.2
   ATP + H2O + UTP + L-Glutamine → ADP + Phosphate + 2 H+ + L-Glutamate + CTP  (cytosol)
   Genes: Carnobacterium_maltaromaticum_S47_bc42__testmultiplegenomes.RAST.CDS.3229 or Carnobacterium_maltaromaticum_S47_bc42__testmultiplegenomes.RAST.CDS.3228

46. Uridine triphosphate pyrophosphohydrolase (R_rxn00463), EC 3.6.1.19, 3.6.1.8
   H2O + UTP → 2 H+ + Diphosphate + UMP  (cytosol)
   Genes: Carnobacterium_maltaromaticum_S47_bc42__testmultiplegenomes.RAST.CDS.559

47. Cytidine 5 monophosphate phosphohydrolase (R_rxn00363), EC 3.1.3.5, 3.1.3.91
   H2O + CMP → Phosphate + Cytidine  (cytosol)
   Genes: Carnobacterium_maltaromaticum_S47_bc42__testmultiplegenomes.RAST.CDS.211 or Carnobacterium_maltaromaticum_S47_bc42__testmultiplegenomes.RAST.CDS.212 or Carnobacterium_maltaromaticum_S47_bc42__testmultiplegenomes.RAST.CDS.4116 or Carnobacterium_maltaromaticum_S47_bc42__testmultiplegenomes.RAST.CDS.4115

48. ATP cytidine 5 phosphotransferase (R_rxn00365), EC 2.7.1.-, 2.7.1.213, 2.7.1.48
   ATP + Cytidine → ADP + H+ + CMP  (cytosol)
   Genes: Carnobacterium_maltaromaticum_S47_bc42__testmultiplegenomes.RAST.CDS.1556

49. GTP cytidine 5 phosphotransferase (R_rxn00369), EC 2.7.1.-, 2.7.1.48
   GTP + Cytidine → H+ + GDP + CMP  (cytosol)
   Genes: Carnobacterium_maltaromaticum_S47_bc42__testmultiplegenomes.RAST.CDS.1556

50. Cytidine aminohydrolase (R_rxn01368), EC 3.5.4.5
   H2O + H+ + Cytidine → Ammonium + Uridine  (cytosol)
   Genes: Carnobacterium_maltaromaticum_S47_bc42__testmultiplegenomes.RAST.CDS.2043 or Carnobacterium_maltaromaticum_S47_bc42__testmultiplegenomes.RAST.CDS.3195

51. ATP CMP phosphotransferase (R_rxn00364), EC 2.7.4.14, 2.7.4.25
   ATP + H+ + CMP ⇌ ADP + CDP  (cytosol)
   Genes: Carnobacterium_maltaromaticum_S47_bc42__testmultiplegenomes.RAST.CDS.1785

52. hydrogen carbonate L glutamine amido ligase ADP forming carbamate phosphorylating (R_rxn00414), EC 6.3.5.5
   2 ATP + H2O + Bicarbonate + L-Glutamine → 2 ADP + Phosphate + 2 H+ + Carbamoyl phosphate + L-Glutamate  (cytosol)
   Genes: (Carnobacterium_maltaromaticum_S47_bc42__testmultiplegenomes.RAST.CDS.1976 or Carnobacterium_maltaromaticum_S47_bc42__testmultiplegenomes.RAST.CDS.1975) and Carnobacterium_maltaromaticum_S47_bc42__testmultiplegenomes.RAST.CDS.1977

53. carbamoyl phosphate L aspartate carbamoyltransferase (R_rxn01018), EC 2.1.3.2
   Carbamoyl phosphate + L-Aspartate → Phosphate + H+ + N-Carbamoyl-L-aspartate  (cytosol)
   Genes: Carnobacterium_maltaromaticum_S47_bc42__testmultiplegenomes.RAST.CDS.1979

54. S dihydroorotate amidohydrolase (R_rxn01465), EC 3.5.2.3
   H2O + dhor_S ⇌ H+ + N-Carbamoyl-L-aspartate  (cytosol)
   Genes: Carnobacterium_maltaromaticum_S47_bc42__testmultiplegenomes.RAST.CDS.1978

55. 5 Methylcytosine aminohydrolase (R_rxn01025), EC 3.5.4.1
   H2O + H+ + 5mtc → Ammonium + Thymine  (cytosol)
   Genes: Carnobacterium_maltaromaticum_S47_bc42__testmultiplegenomes.RAST.CDS.2194 or Carnobacterium_maltaromaticum_S47_bc42__testmultiplegenomes.RAST.CDS.552 or Carnobacterium_maltaromaticum_S47_bc42__testmultiplegenomes.RAST.CDS.1673

56. dCMP aminohydrolase (R_rxn01217), EC 3.5.4.12
   H2O + H+ + DCMP → Ammonium + DUMP  (cytosol)
   Genes: Carnobacterium_maltaromaticum_S47_bc42__testmultiplegenomes.RAST.CDS.1620

57. 2 Deoxycytidine 5 monophosphate phosphohydrolase (R_rxn01218), EC 3.1.3.-, 3.1.3.5
   H2O + DCMP → Phosphate + Deoxycytidine  (cytosol)
   Genes: (Carnobacterium_maltaromaticum_S47_bc42__testmultiplegenomes.RAST.CDS.4115 or Carnobacterium_maltaromaticum_S47_bc42__testmultiplegenomes.RAST.CDS.211 or Carnobacterium_maltaromaticum_S47_bc42__testmultiplegenomes.RAST.CDS.4116 or Carnobacterium_maltaromaticum_S47_bc42__testmultiplegenomes.RAST.CDS.212) or (Carnobacterium_maltaromaticum_S47_bc42__testmultiplegenomes.RAST.CDS.3051 or Carnobacterium_maltaromaticum_S47_bc42__testmultiplegenomes.RAST.CDS.3050)

58. Deoxycytidine aminohydrolase (R_rxn01800), EC 3.5.4.14, 3.5.4.5
   H2O + H+ + Deoxycytidine → Ammonium + Deoxyuridine  (cytosol)
   Genes: Carnobacterium_maltaromaticum_S47_bc42__testmultiplegenomes.RAST.CDS.3195 or Carnobacterium_maltaromaticum_S47_bc42__testmultiplegenomes.RAST.CDS.2043

59. S dihydroorotate NAD plus oxidoreductase (R_rxn01361), EC 1.3.1.14, 1.3.3.2
   Nicotinamide adenine dinucleotide + dhor_S ⇌ H+ + Nicotinamide adenine dinucleotide - reduced + Orotate  (cytosol)
   Genes: Carnobacterium_maltaromaticum_S47_bc42__testmultiplegenomes.RAST.CDS.1974 or Carnobacterium_maltaromaticum_S47_bc42__testmultiplegenomes.RAST.CDS.1973

60. Orotidine 5 phosphate diphosphate phospho alpha D ribosyl transferase (R_rxn01362), EC 2.4.2.10
   5-Phospho-alpha-D-ribose 1-diphosphate + Orotate → H+ + Diphosphate + Orotidine 5'-phosphate  (cytosol)
   Genes: Carnobacterium_maltaromaticum_S47_bc42__testmultiplegenomes.RAST.CDS.1971

61. orotidine 5 phosphate carboxy lyase UMP forming (R_rxn00710), EC 4.1.1.23
   H+ + Orotidine 5'-phosphate → CO2 + UMP  (cytosol)
   Genes: Carnobacterium_maltaromaticum_S47_bc42__testmultiplegenomes.RAST.CDS.1972

62. 2 3 Cyclic UMP 3 nucleotidohydrolase (R_rxn02522), EC 3.1.4.16
   H2O + 2',3'-Cyclic UMP → H+ + 3 UMP  (cytosol)
   Genes: Carnobacterium_maltaromaticum_S47_bc42__testmultiplegenomes.RAST.CDS.626 or Carnobacterium_maltaromaticum_S47_bc42__testmultiplegenomes.RAST.CDS.2606 or Carnobacterium_maltaromaticum_S47_bc42__testmultiplegenomes.RAST.CDS.625 or Carnobacterium_maltaromaticum_S47_bc42__testmultiplegenomes.RAST.CDS.2607

63. 2 3 Cyclic CMP 3 nucleotidohydrolase (R_rxn02762), EC 3.1.4.16
   H2O + 2',3'-Cyclic CMP → H+ + 3 CMP  (cytosol)
   Genes: Carnobacterium_maltaromaticum_S47_bc42__testmultiplegenomes.RAST.CDS.2607 or Carnobacterium_maltaromaticum_S47_bc42__testmultiplegenomes.RAST.CDS.626 or Carnobacterium_maltaromaticum_S47_bc42__testmultiplegenomes.RAST.CDS.625 or Carnobacterium_maltaromaticum_S47_bc42__testmultiplegenomes.RAST.CDS.2606

Genes: Carnobacterium_maltaromaticum_S47_bc42__testmultiplegenomes.RAST.CDS.2227, Carnobacterium_maltaromaticum_S47_bc42__testmultiplegenomes.RAST.CDS.211, Carnobacterium_maltaromaticum_S47_bc42__testmultiplegenomes.RAST.CDS.212, Carnobacterium_maltaromaticum_S47_bc42__testmultiplegenomes.RAST.CDS.4116, Carnobacterium_maltaromaticum_S47_bc42__testmultiplegenomes.RAST.CDS.4115, Carnobacterium_maltaromaticum_S47_bc42__testmultiplegenomes.RAST.CDS.1785, Carnobacterium_maltaromaticum_S47_bc42__testmultiplegenomes.RAST.CDS.1556, Carnobacterium_maltaromaticum_S47_bc42__testmultiplegenomes.RAST.CDS.559, Carnobacterium_maltaromaticum_S47_bc42__testmultiplegenomes.RAST.CDS.3228, Carnobacterium_maltaromaticum_S47_bc42__testmultiplegenomes.RAST.CDS.3229, Carnobacterium_maltaromaticum_S47_bc42__testmultiplegenomes.RAST.CDS.1976, Carnobacterium_maltaromaticum_S47_bc42__testmultiplegenomes.RAST.CDS.1975, Carnobacterium_maltaromaticum_S47_bc42__testmultiplegenomes.RAST.CDS.1977, Carnobacterium_maltaromaticum_S47_bc42__testmultiplegenomes.RAST.CDS.1972, Carnobacterium_maltaromaticum_S47_bc42__testmultiplegenomes.RAST.CDS.1981, Carnobacterium_maltaromaticum_S47_bc42__testmultiplegenomes.RAST.CDS.939, Carnobacterium_maltaromaticum_S47_bc42__testmultiplegenomes.RAST.CDS.2194, Carnobacterium_maltaromaticum_S47_bc42__testmultiplegenomes.RAST.CDS.552, Carnobacterium_maltaromaticum_S47_bc42__testmultiplegenomes.RAST.CDS.1673, Carnobacterium_maltaromaticum_S47_bc42__testmultiplegenomes.RAST.CDS.1514, Carnobacterium_maltaromaticum_S47_bc42__testmultiplegenomes.RAST.CDS.1979, Carnobacterium_maltaromaticum_S47_bc42__testmultiplegenomes.RAST.CDS.932, Carnobacterium_maltaromaticum_S47_bc42__testmultiplegenomes.RAST.CDS.3199, Carnobacterium_maltaromaticum_S47_bc42__testmultiplegenomes.RAST.CDS.1620, Carnobacterium_maltaromaticum_S47_bc42__testmultiplegenomes.RAST.CDS.3051, Carnobacterium_maltaromaticum_S47_bc42__testmultiplegenomes.RAST.CDS.3050, Carnobacterium_maltaromaticum_S47_bc42__testmultiplegenomes.RAST.CDS.1974, Carnobacterium_maltaromaticum_S47_bc42__testmultiplegenomes.RAST.CDS.1973, Carnobacterium_maltaromaticum_S47_bc42__testmultiplegenomes.RAST.CDS.1971, Carnobacterium_maltaromaticum_S47_bc42__testmultiplegenomes.RAST.CDS.2043, Carnobacterium_maltaromaticum_S47_bc42__testmultiplegenomes.RAST.CDS.3195, Carnobacterium_maltaromaticum_S47_bc42__testmultiplegenomes.RAST.CDS.1978, Carnobacterium_maltaromaticum_S47_bc42__testmultiplegenomes.RAST.CDS.3872, Carnobacterium_maltaromaticum_S47_bc42__testmultiplegenomes.RAST.CDS.3871, Carnobacterium_maltaromaticum_S47_bc42__testmultiplegenomes.RAST.CDS.372, Carnobacterium_maltaromaticum_S47_bc42__testmultiplegenomes.RAST.CDS.1841, Carnobacterium_maltaromaticum_S47_bc42__testmultiplegenomes.RAST.CDS.1855, Carnobacterium_maltaromaticum_S47_bc42__testmultiplegenomes.RAST.CDS.1856, Carnobacterium_maltaromaticum_S47_bc42__testmultiplegenomes.RAST.CDS.3186, Carnobacterium_maltaromaticum_S47_bc42__testmultiplegenomes.RAST.CDS.3185, Carnobacterium_maltaromaticum_S47_bc42__testmultiplegenomes.RAST.CDS.1772, Carnobacterium_maltaromaticum_S47_bc42__testmultiplegenomes.RAST.CDS.626, Carnobacterium_maltaromaticum_S47_bc42__testmultiplegenomes.RAST.CDS.2606, Carnobacterium_maltaromaticum_S47_bc42__testmultiplegenomes.RAST.CDS.625, Carnobacterium_maltaromaticum_S47_bc42__testmultiplegenomes.RAST.CDS.2607, Carnobacterium_maltaromaticum_S47_bc42__testmultiplegenomes.RAST.CDS.1362, Carnobacterium_maltaromaticum_S47_bc42__testmultiplegenomes.RAST.CDS.3036, Carnobacterium_maltaromaticum_S47_bc42__testmultiplegenomes.RAST.CDS.1214, Carnobacterium_maltaromaticum_S47_bc42__testmultiplegenomes.RAST.CDS.3035, Carnobacterium_maltaromaticum_S47_bc42__testmultiplegenomes.RAST.CDS.1962, Carnobacterium_maltaromaticum_S47_bc42__testmultiplegenomes.RAST.CDS.1963, Carnobacterium_maltaromaticum_S47_bc42__testmultiplegenomes.RAST.CDS.3900, Carnobacterium_maltaromaticum_S47_bc42__testmultiplegenomes.RAST.CDS.3901, Carnobacterium_maltaromaticum_S47_bc42__testmultiplegenomes.RAST.CDS.3902, Carnobacterium_maltaromaticum_S47_bc42__testmultiplegenomes.RAST.CDS.3903